One subsystem of BU (cumbof/muODE), a genome-scale metabolic model of an organism or community that the file does not name: 5 reactions and 1 gene.

1. GTP 7,8-8,9-dihydrolase, EC 3.5.4.16
   H2O + GTP -> 2 H+ + Formate + 7,8-Dihydroneopterin 3'-triphosphate  (cytosol)
   Genes: CP102263_1_158
   KEGG R00424; MetaNetX MNXR100453

2. formamidopyrimidine nucleoside triphosphate amidohydrolase, EC 3.5.4.16
   H2O + Formamidopyrimidine nucleoside triphosphate <-> H+ + Formate + 2,5-Diaminopyrimidine nucleoside triphosphate  (cytosol)
   Genes: CP102263_1_158
   MetaNetX MNXR105382

3. 2,5-Diaminopyrimidine nucleoside triphosphate mutase, EC 3.5.4.16
   2,5-Diaminopyrimidine nucleoside triphosphate <-> 2,5-Diamino-6-(5'-triphosphoryl-3',4'-trihydroxy-2'-oxopentyl)- amino-4-oxopyrimidine  (cytosol)
   Genes: CP102263_1_158
   KEGG R05048; MetaNetX MNXR105383

4. 2-Amino-4-hydroxy-6-(erythro-1,2,3-trihydroxypropyl) dihydropteridine triphosphate hydrolase, EC 3.5.4.16
   2,5-Diamino-6-(5'-triphosphoryl-3',4'-trihydroxy-2'-oxopentyl)- amino-4-oxopyrimidine -> H2O + 7,8-Dihydroneopterin 3'-triphosphate  (cytosol)
   Genes: CP102263_1_158
   KEGG R04639; MetaNetX MNXR105370

5. GTP 8,9-hydrolase, EC 3.5.4.16
   H2O + GTP -> H+ + Formamidopyrimidine nucleoside triphosphate  (cytosol)
   Genes: CP102263_1_158
   MetaNetX MNXR105308

Subsystem: threo-tetrahydrobiopterin biosynthesis